One subsystem of modelJoint_HS_ALL_c400 (opencobra/cobratoolbox), a genome-scale metabolic model of Bacteroides thetaiotaomicron VPI-5482: 96 reactions and 147 genes.

1. 3',5'-bisphosphate nucleotidase
   BTh2o + BTpap → BTpi + BTamp  (cytosol)

2. Sulfate adenyltransferase
   BTh2o + BTatp + BTgtp + BTso4 → BTpi + BTppi + BTaps + BTgdp  (cytosol)
   Genes: BT_0414 and BT_0415

3. adenylyl-sulfate kinase
   BTatp + BTaps → BTh + BTadp + BTpaps  (cytosol)
   Genes: BT_0413

4. cysteine synthase (Thiosulfate)
   BTtrdrd + BTtsul + BTacser ⇌ BTh + BTac + BTtrdox + BTso3 + BTcys-L  (cytosol)
   Genes: BT_1852 or BT_3080

5. Cysteine Desulfhydrase
   BTh2o + BTcys-L → BTpyr + BTnh4 + BTh2s  (cytosol)
   Genes: BT_1923 or BT_2387

6. cysteine synthase
   BTh2s + BTacser → BTh + BTac + BTcys-L  (cytosol)
   Genes: BT_1852 or BT_3080

7. sulfate adenylyltransferase
   BTh + BTatp + BTso4 → BTppi + BTaps  (cytosol)
   Genes: BT_0414 and BT_0415

8. Serine acetyltransferase (EC 2.3.1.30)
   BTaccoa + BTser-L → BTcoa + BTacser  (cytosol)
   Genes: BT_3256

9. serine O-acetyltransferase
   FPaccoa + FPser-L ⇌ FPcoa + FPacser  (cytosol)
   Genes: FAEPRAA2165_00336

10. cysteine synthase
   FPh2s + FPacser → FPh + FPac + FPcys-L  (cytosol)
   Genes: FAEPRAA2165_03463 or FAEPRAA2165_02858

11. cysteine synthase (Thiosulfate)
   FPtrdrd + FPtsul + FPacser ⇌ FPh + FPac + FPtrdox + FPso3 + FPcys-L  (cytosol)
   Genes: FAEPRAA2165_03463 or FAEPRAA2165_02858

12. sulfite reductase (NADPH2)
   3 FPh2o + 3 FPnadp + FPh2s ⇌ 5 FPh + 3 FPnadph + FPso3  (cytosol)
   Genes: FAEPRAA2165_02495

13. 3-mercaptopyruvate sulfurtransferase
   ECcyan + ECmercppyr → ECh + ECpyr + ECtcynt  (cytosol)
   Genes: (b2521) or (b1757)

14. L-cysteine sulfinic acid desulfurase
   EC3sala + 2 ECh → ECala-L + ECso2  (cytosol)
   Genes: b2810

15. sulfite reductase (NADPH2)
   5 ECh + 3 ECnadph + ECso3 → 3 ECh2o + ECh2s + 3 ECnadp  (cytosol)
   Genes: b2763 and b2764

16. alanyl aminopeptidase (cys-gly)
   ECcgly + ECh2o → ECcys-L + ECgly  (cytosol)
   Genes: (b0237) or (b4260) or (b2523) or (b0932)

17. Cysteine Desulfhydrase
   ECcys-L + ECh2o → ECh2s + ECnh4 + ECpyr  (cytosol)
   Genes: (b3708) or (b3008)

18. cysteine synthase
   ECacser + ECh2s → ECac + ECcys-L + ECh  (cytosol)
   Genes: (b2421) or (b2414)

19. 3',5'-bisphosphate nucleotidase
   ECh2o + ECpap → ECamp + ECpi  (cytosol)
   Genes: NONE

20. D-cysteine desulfhydrase
   ECcys-D + ECh2o → ECh2s + ECnh4 + ECpyr  (cytosol)
   Genes: b1919

21. Sulfate adenyltransferase
   ECatp + ECgtp + ECh2o + ECso4 → ECaps + ECgdp + ECpi + ECppi  (cytosol)
   Genes: b2751 and b2752

22. adenylyl-sulfate kinase
   ECaps + ECatp → ECadp + ECh + ECpaps  (cytosol)
   Genes: b2750

23. phosphoadenylyl-sulfate reductase (thioredoxin)
   ECpaps + ECtrdrd → 2 ECh + ECpap + ECso3 + ECtrdox  (cytosol)
   Genes: (b2582 and b2762) or (b2762 and b3781)

24. phosphoadenylyl-sulfate reductase (glutaredoxin)
   ECgrxrd + ECpaps → ECgrxox + 2 ECh + ECpap + ECso3  (cytosol)
   Genes: (b0849 and b2762) or (b1064 and b2762) or (b1654 and b2762) or (b2762 and b3610)

25. serine O-acetyltransferase
   ECaccoa + ECser-L ⇌ ECacser + ECcoa  (cytosol)
   Genes: b3607

26. serine O acetyltransferase
   LPaccoa + LPser-L ⇌ LPcoa + LPacser  (cytosol)
   Genes: lp_0254

27. cysteine synthase
   LPacser + LPh2s → LPh + LPac + LPcys-L  (cytosol)
   Genes: lp_0256

28. 3-mercaptopyruvate sulfurtransferase
   KPcyan + KPmercppyr → KPh + KPpyr + KPtcynt  (cytosol)
   Genes: KPN_02851

29. L-cysteine sulfinic acid desulfurase
   2 KPh + KP3sala → KPala-L + KPso2  (cytosol)
   Genes: KPN_03161

30. sulfite reductase (NADPH2)
   5 KPh + 3 KPnadph + KPso3 → 3 KPh2o + 3 KPnadp + KPh2s  (cytosol)
   Genes: KPN_03119 and KPN_03118

31. alanyl aminopeptidase (cys-gly)
   KPh2o + KPcgly → KPcys-L + KPgly  (cytosol)
   Genes: KPN_04665 or KPN_02855 or KPN_00968 or KPN_02862

32. Cysteine Desulfhydrase
   KPh2o + KPcys-L → KPpyr + KPnh4 + KPh2s  (cytosol)
   Genes: KPN_03428

33. cysteine synthase
   KPacser + KPh2s → KPh + KPac + KPcys-L  (cytosol)
   Genes: KPN_02769 or KPN_02761 or KPN_00409

34. D-cysteine desulfhydrase
   KPh2o + KPcys-D → KPpyr + KPnh4 + KPh2s  (cytosol)
   Genes: KPN_02417

35. Sulfate adenyltransferase
   KPh2o + KPatp + KPgtp + KPso4 → KPpi + KPppi + KPgdp + KPaps  (cytosol)
   Genes: KPN_03113 and KPN_03114

36. adenylyl-sulfate kinase
   KPatp + KPaps → KPh + KPadp + KPpaps  (cytosol)
   Genes: KPN_03112

37. phosphoadenylyl-sulfate reductase (thioredoxin)
   KPpaps + KPtrdrd → 2 KPh + KPpap + KPso3 + KPtrdox  (cytosol)
   Genes: KPN_03117 and KPN_02905 or KPN_03117 and KPN_04282

38. phosphoadenylyl-sulfate reductase (glutaredoxin)
   KPpaps + KPgrxrd → 2 KPh + KPpap + KPso3 + KPgrxox  (cytosol)
   Genes: KPN_03117 and KPN_00880 or KPN_03117 and KPN_01992 or KPN_03117 or KPN_03117 and KPN_03954

39. serine O-acetyltransferase
   KPaccoa + KPser-L ⇌ KPcoa + KPacser  (cytosol)
   Genes: KPN_03951

40. 3 mercaptopyruvate sulfurtransferase
   SEcyan + SEmercppyr → SEh + SEpyr + SEtcynt  (cytosol)
   Genes: STM2533

41. L cysteine sulfinic acid desulfurase
   2 SEh + SE3sala → SEala-L + SEso2  (cytosol)
   Genes: STM2984

42. sulfite reductase NADPH2
   5 SEh + 3 SEnadph + SEso3 → 3 SEh2o + 3 SEnadp + SEh2s  (cytosol)
   Genes: STM2947 and STM2948

43. 3 5 bisphosphate nucleotidase
   SEh2o + SEpap → SEpi + SEamp  (cytosol)

44. Cysteine Desulfhydrase
   SEh2o + SEcys-L → SEpyr + SEnh4 + SEh2s  (cytosol)
   Genes: STM3161

45. cysteine synthase
   SEacser + SEh2s → SEh + SEac + SEcys-L  (cytosol)
   Genes: STM2430 or STM2440

46. Sulfate adenyltransferase
   SEh2o + SEatp + SEgtp + SEso4 → SEpi + SEppi + SEgdp + SEaps  (cytosol)
   Genes: STM2934 and STM2935

47. adenylyl sulfate kinase
   SEatp + SEaps → SEadp + SEh + SEpaps  (cytosol)
   Genes: STM2933

48. phosphoadenylyl sulfate reductase thioredoxin
   SEpaps + SEtrdrd → 2 SEh + SEpap + SEso3 + SEtrdox  (cytosol)
   Genes: (STM2946 and STM2649) or (STM2946 and STM3915)

49. phosphoadenylyl sulfate reductase glutaredoxin
   SEpaps + SEgrxrd → 2 SEh + SEpap + SEso3 + SEgrxox  (cytosol)
   Genes: (STM2946 and STM0872) or (STM2946 and STM1165) or (STM2946 and STM1433) or (STM2946 and STM3702)

50. S-sulfo-L-cysteine sulfite lyase
   2 SEgthrd + SEslcys → SEh + SEcys-L + SEso3 + SEgthox  (cytosol)

51. serine O acetyltransferase
   SEaccoa + SEser-L ⇌ SEcoa + SEacser  (cytosol)
   Genes: STM3699

52. 3-mercaptopyruvate sulfurtransferase
   EScyan + ESmercppyr → ESh + ESpyr + EStcynt  (cytosol)
   Genes: (ECs3387) or (ECs2463)

53. L-cysteine sulfinic acid desulfurase
   ES3sala + 2 ESh → ESala-L + ESso2  (cytosol)
   Genes: ECs3670

54. sulfite reductase (NADPH2)
   5 ESh + 3 ESnadph + ESso3 → 3 ESh2o + ESh2s + 3 ESnadp  (cytosol)
   Genes: ECs3618 and ECs3619

55. alanyl aminopeptidase (cys-gly)
   EScgly + ESh2o → EScys-L + ESgly  (cytosol)
   Genes: (ECs0264) or (ECs5237) or (ECs3389) or (ECs1015)

56. Cysteine Desulfhydrase
   EScys-L + ESh2o → ESh2s + ESnh4 + ESpyr  (cytosol)
   Genes: (ECs4645) or (ECs3892)

57. cysteine synthase
   ESacser + ESh2s → ESac + EScys-L + ESh  (cytosol)
   Genes: (ECs3292) or (ECs3286)

58. 3',5'-bisphosphate nucleotidase
   ESh2o + ESpap → ESamp + ESpi  (cytosol)
   Genes: NONE

59. Sulfate adenyltransferase
   ESatp + ESgtp + ESh2o + ESso4 → ESaps + ESgdp + ESpi + ESppi  (cytosol)
   Genes: ECs3605 and ECs3606

60. adenylyl-sulfate kinase
   ESaps + ESatp → ESadp + ESh + ESpaps  (cytosol)
   Genes: ECs3604

61. phosphoadenylyl-sulfate reductase (thioredoxin)
   ESpaps + EStrdrd → 2 ESh + ESpap + ESso3 + EStrdox  (cytosol)
   Genes: (ECs3448 and ECs3617) or (ECs3617 and ECs4714)

62. phosphoadenylyl-sulfate reductase (glutaredoxin)
   ESgrxrd + ESpaps → ESgrxox + 2 ESh + ESpap + ESso3  (cytosol)
   Genes: (ECs0929 and ECs3617) or (ECs1442 and ECs3617) or (ECs2363 and ECs3617) or (ECs3617 and ECs4488)

63. serine O-acetyltransferase
   ESaccoa + ESser-L ⇌ ESacser + EScoa  (cytosol)
   Genes: ECs4485

64. 3-mercaptopyruvate sulfurtransferase
   EEcyan + EEmercppyr → EEh + EEpyr + EEtcynt  (cytosol)
   Genes: (Z3788) or (Z2789)

65. L-cysteine sulfinic acid desulfurase
   EE3sala + 2 EEh → EEala-L + EEso2  (cytosol)
   Genes: Z4127

66. sulfite reductase (NADPH2)
   5 EEh + 3 EEnadph + EEso3 → 3 EEh2o + EEh2s + 3 EEnadp  (cytosol)
   Genes: Z4073 and Z4074

67. alanyl aminopeptidase (cys-gly)
   EEcgly + EEh2o → EEcys-L + EEgly  (cytosol)
   Genes: (Z0298) or (Z5872) or (Z3790) or (Z1280)

68. Cysteine Desulfhydrase
   EEcys-L + EEh2o → EEh2s + EEnh4 + EEpyr  (cytosol)
   Genes: (Z5203) or (Z4361)

69. cysteine synthase
   EEacser + EEh2s → EEac + EEcys-L + EEh  (cytosol)
   Genes: (Z3686) or (Z3680)

70. 3',5'-bisphosphate nucleotidase
   EEh2o + EEpap → EEamp + EEpi  (cytosol)
   Genes: NONE

71. D-cysteine desulfhydrase
   EEcys-D + EEh2o → EEh2s + EEnh4 + EEpyr  (cytosol)
   Genes: Z3008

72. Sulfate adenyltransferase
   EEatp + EEgtp + EEh2o + EEso4 → EEaps + EEgdp + EEpi + EEppi  (cytosol)
   Genes: Z4059 and Z4060

73. adenylyl-sulfate kinase
   EEaps + EEatp → EEadp + EEh + EEpaps  (cytosol)
   Genes: Z4058

74. phosphoadenylyl-sulfate reductase (thioredoxin)
   EEpaps + EEtrdrd → 2 EEh + EEpap + EEso3 + EEtrdox  (cytosol)
   Genes: (Z3867 and Z4072) or (Z4072 and Z5291)

75. phosphoadenylyl-sulfate reductase (glutaredoxin)
   EEgrxrd + EEpaps → EEgrxox + 2 EEh + EEpap + EEso3  (cytosol)
   Genes: (Z1076 and Z4072) or (Z1701 and Z4072) or (Z2676 and Z4072) or (Z4072 and Z5037)

76. serine O-acetyltransferase
   EEaccoa + EEser-L ⇌ EEacser + EEcoa  (cytosol)
   Genes: Z5034

77. 2AMACSULT
   HS2amac + HSnadph + HSpaps → HSnadp + HSpap + HSLcyst  (cytosol)

78. LCYSTAT
   HSLcyst + HSakg ⇌ HSglu-L + HS3spyr  (cytosol)
   Genes: 2805.1

79. SLDx
   HSnad + HSsl-L ⇌ HSh + HSnadh + HS3spyr  (cytosol)
   Genes: (4190.1) or (130752.1)

80. 3SALATAi
   HSh + HSakg + HS3sala → HSglu-L + HS3snpyr  (cytosol)
   Genes: 2805.1

81. 3SPYRSP
   HSh2o + HS3snpyr → HSh + HSpyr + HSso3  (cytosol)

82. MCLOR
   HSnad + HSmercplac ⇌ HSh + HSnadh + HSmercppyr  (cytosol)
   Genes: (92483.1) or (3945.1 and 3939.1) or (55293.1) or (3948.2) or (3948.1) or (3945.1) or (160287.1) or (3939.1)

83. CYSTA
   HSakg + HScys-L ⇌ HSglu-L + HSmercppyr  (cytosol)
   Genes: 2805.1

84. MCPST
   HScyan + HSmercppyr → HSh + HSpyr + HStcynt  (cytosol)
   Genes: 4357.1

85. SULFOX
   HSh2o [cytosol] + HSso3 [cytosol] + 2 HSficytC [mitochondrion] → 2 HSh [cytosol] + 2 HSfocytC [mitochondrion] + HSso4 [cytosol]
   Genes: 6821.1

86. CYANSTm
   HStsul + HScyan → HSh + HSso3 + HStcynt  (mitochondrion)
   Genes: 7263.1

87. 3SALATAim
   HSh + HSakg + HS3sala → HSglu-L + HS3snpyr  (mitochondrion)
   Genes: 2806.1

88. 3SPYRSPm
   HSh2o + HS3snpyr → HSh + HSpyr + HSso3  (mitochondrion)

89. SLDxm
   HSnad + HSsl-L ⇌ HSh + HSnadh + HS3spyr  (mitochondrion)
   Genes: 4191.1

90. LCYSTATm
   HSakg + HSLcyst ⇌ HSglu-L + HS3spyr  (mitochondrion)
   Genes: 2806.1

91. CYSTAm
   HSakg + HScys-L ⇌ HSglu-L + HSmercppyr  (mitochondrion)
   Genes: 2806.1

92. CYSGLTH
   2 HSgthrd + HSLcystin ⇌ 2 HScys-L + HSgthox  (cytosol)

93. MCLACCYSR
   HSnad + HScys-L + HSmercplac → HSh + HSnadh + HSmercplaccys  (cytosol)

94. CYSLYSL
   HSh2o + HSLcystin → HSnh4 + HSpyr + HSthcys  (cytosol)

95. CYSTGL
   HSh2o + HScyst-L → HSnh4 + HS2obut + HScys-L  (cytosol)
   Genes: (1491.1) or (1491.2)

96. SLDt
   HSsl-L [cytosol] → HSsl-L [extracellular space]

Genes: BT_0413, BT_1923, BT_2387, BT_1852, BT_3080, BT_0414, BT_0415, BT_3256, FAEPRAA2165_03463, FAEPRAA2165_02858, FAEPRAA2165_00336, FAEPRAA2165_02495, b2750, b0237, b4260, b2523, b0932, NONE, b1919, b3708, b3008, b2421, b2414, b2810, b2521, b1757, b2582, b2762, b3781, b0849, b1064, b1654, b3610, b2751, b2752, b3607, b2763, b2764, lp_0256, lp_0254, KPN_03112, KPN_04665, KPN_02855, KPN_00968, KPN_02862, KPN_02417, KPN_03428, KPN_02769, KPN_02761, KPN_00409, KPN_03161, KPN_02851, KPN_03117, KPN_02905, KPN_04282, KPN_00880, KPN_01992, KPN_03954, KPN_03113, KPN_03114, KPN_03951, KPN_03119, KPN_03118, STM2933, STM3161, STM2430, STM2440, STM2984, STM2533, STM2946, STM2649, STM3915, STM0872, STM1165, STM1433, STM3702, STM2934, STM2935, STM3699, STM2947, STM2948, ECs3604, ECs0264, ECs5237, ECs3389, ECs1015, ECs4645, ECs3892, ECs3292, ECs3286, ECs3670, ECs3387, ECs2463, ECs3448, ECs3617, ECs4714, ECs0929, ECs1442, ECs2363, ECs4488, ECs3605, ECs3606, ECs4485, ECs3618, ECs3619, Z4058, Z0298, Z5872, Z3790, Z1280, Z3008, Z5203, Z4361, Z3686, Z3680, Z4127, Z3788, Z2789, Z3867, Z4072, Z5291, Z1076, Z1701, Z2676, Z5037, Z4059, Z4060, Z5034, Z4073, Z4074, 2805.1, 2806.1, 7263.1, 1491.1, 1491.2, 92483.1, 3945.1, 3939.1, 55293.1, 3948.2, 3948.1, 160287.1, 4357.1, 4190.1, 130752.1, 4191.1, 6821.1

Subsystem: Cysteine Metabolism